iSFxv_1172 (pascalaldo/bigg_models_data): Glycerophospholipid metabolism (part 1 of 2)
Organism: an organism or community that the file does not name
247 reactions and 25 genes.
The model file names no subsystems; reactions are grouped by the subsystem or pathway that their identifiers have in BiGG, VMH, KEGG or MetaCyc, so a group may be only a fragment of its pathway.

1. acyl-(acyl carrier protein):phosphate acyltransferase (C12:0) (ACPPAT120)
   Dodecanoyl-ACP (n-C12:0ACP) + H+ + Phosphate => acyl carrier protein + Dodecanoly-phosphate (n-C12:0)  (cytosol)
   Genes: SFxv_1250 and SFxv_1246

2. acyl-phosphate:glycerol-3-phosphate acyltransferase (C12:0) (APG3PAT120)
   Dodecanoly-phosphate (n-C12:0) + Glycerol 3-phosphate => 1-dodecanoyl-sn-glycerol 3-phosphate + H+ + Phosphate  (cytosol)
   Genes: plsY

3. 1-tetradecanoyl-sn-glycerol 3-phosphate O-acyltransferase (n-C12:0) (AGPAT120), EC 2.3.1.51
   1-dodecanoyl-sn-glycerol 3-phosphate + Dodecanoyl-ACP (n-C12:0ACP) => acyl carrier protein + 1,2-didodecanoyl-sn-glycerol 3-phosphate  (cytosol)
   Genes: SFxv_3361

4. CDP-diacylglycerol synthetase (n-C12:0) (DASYN120), EC 2.7.7.41
   CTP + H+ + 1,2-didodecanoyl-sn-glycerol 3-phosphate => CDP-1,2-didodecanoylglycerol + Diphosphate  (cytosol)
   Genes: SFxv_0175

5. CDP-Diacylglycerol pyrophostatase (n-C12:0) (CDAPPA120), EC 3.6.1.26
   CDP-1,2-didodecanoylglycerol + H2O => CMP + 2 H+ + 1,2-didodecanoyl-sn-glycerol 3-phosphate  (cytosol)
   Genes: SFxv_4357

6. Phosphatidate phosphatase (n-C12:0) (PAPA120)
   H2O + 1,2-didodecanoyl-sn-glycerol 3-phosphate => 1,2-Diacyl-sn-glycerol (didodecanoyl, n-C12:0) + Phosphate  (cytosol)
   Genes: SFxv_1453

7. diacylglycerol kinase (n-C12:0) (DAGK120)
   1,2-Diacyl-sn-glycerol (didodecanoyl, n-C12:0) + ATP => ADP + H+ + 1,2-didodecanoyl-sn-glycerol 3-phosphate  (cytosol)
   Genes: SFxv_4539

8. Phosphatidylglycerol synthase (n-C12:0) (PGSA120), EC 2.7.8.5
   CDP-1,2-didodecanoylglycerol + Glycerol 3-phosphate => CMP + H+ + Phosphatidylglycerophosphate (didodecanoyl, n-C12:0)  (cytosol)
   Genes: SFxv_2184

9. phosphatidylglycerol phosphate phosphatase (n-C14:0) (PGPP120), EC 3.1.3.27
   H2O + Phosphatidylglycerophosphate (didodecanoyl, n-C12:0) => Phosphatidylglycerol (didodecanoyl, n-C12:0) + Phosphate  (cytosol)
   Genes: SFxv_1453 or SFxv_0395

10. Lysophospholipase L2 (acyltransferase, 2-acyl-glycerophosphoethanolamine, n-C12:0) (LPLIPAL2ATE120)
   2-Acyl-sn-glycero-3-phosphoethanolamine (n-C12:0) + Phosphatidylglycerol (didodecanoyl, n-C12:0) => acyl phosphatidylglycerol (n-C12:0) + sn-Glycero-3-phosphoethanolamine  (cytosol)
   Genes: SFxv_4254

11. Glycerophosphodiester phosphodiesterase (Glycerophosphoethanolamine) (GPDDA2), EC 3.1.4.2, 3.1.4.46
   sn-Glycero-3-phosphoethanolamine + H2O => Ethanolamine + Glycerol 3-phosphate + H+  (cytosol)
   Genes: SFxv_3783

12. acyl-phosphate:glycerol-3-phosphate acyltransferase (C14:0) (APG3PAT140)
   Glycerol 3-phosphate + Tetradecanoyl-phosphate (n-C14:0) => 1-tetradecanoyl-sn-glycerol 3-phosphate + H+ + Phosphate  (cytosol)
   Genes: plsY

13. 1-tetradecanoyl-sn-glycerol 3-phosphate O-acyltransferase (n-C14:0) (AGPAT140), EC 2.3.1.51
   1-tetradecanoyl-sn-glycerol 3-phosphate + Myristoyl-ACP (n-C14:0ACP) => acyl carrier protein + 1,2-ditetradecanoyl-sn-glycerol 3-phosphate  (cytosol)
   Genes: SFxv_3361

14. CDP-diacylglycerol synthetase (n-C14:0) (DASYN140), EC 2.7.7.41
   CTP + H+ + 1,2-ditetradecanoyl-sn-glycerol 3-phosphate => CDP-1,2-ditetradecanoylglycerol + Diphosphate  (cytosol)
   Genes: SFxv_0175

15. CDP-Diacylglycerol pyrophostatase (n-C14:0) (CDAPPA140), EC 3.6.1.26
   CDP-1,2-ditetradecanoylglycerol + H2O => CMP + 2 H+ + 1,2-ditetradecanoyl-sn-glycerol 3-phosphate  (cytosol)
   Genes: SFxv_4357

16. Phosphatidate phosphatase (n-C14:0) (PAPA140)
   H2O + 1,2-ditetradecanoyl-sn-glycerol 3-phosphate => 1,2-Diacyl-sn-glycerol (ditetradecanoyl, n-C14:0) + Phosphate  (cytosol)
   Genes: SFxv_1453

17. diacylglycerol kinase (n-C14:0) (DAGK140)
   1,2-Diacyl-sn-glycerol (ditetradecanoyl, n-C14:0) + ATP => ADP + H+ + 1,2-ditetradecanoyl-sn-glycerol 3-phosphate  (cytosol)
   Genes: SFxv_4539

18. Phosphatidylglycerol synthase (n-C14:0) (PGSA140)
   CDP-1,2-ditetradecanoylglycerol + Glycerol 3-phosphate => CMP + H+ + Phosphatidylglycerophosphate (ditetradecanoyl, n-C14:0)  (cytosol)
   Genes: SFxv_2184

19. phosphatidylglycerol phosphate phosphatase (n-C14:0) (PGPP140)
   H2O + Phosphatidylglycerophosphate (ditetradecanoyl, n-C14:0) => Phosphatidylglycerol (ditetradecanoyl, n-C14:0) + Phosphate  (cytosol)
   Genes: SFxv_1453 or SFxv_0395

20. Lysophospholipase L2 (acyltransferase, 2-acyl-glycerophosphoethanolamine, n-C14:0) (LPLIPAL2ATE140)
   2-Acyl-sn-glycero-3-phosphoethanolamine (n-C14:0) + Phosphatidylglycerol (ditetradecanoyl, n-C14:0) => acyl phosphatidylglycerol (n-C14:0) + sn-Glycero-3-phosphoethanolamine  (cytosol)
   Genes: SFxv_4254

21. Lysophospholipase L2 (acyltransferase, 2-acyl-glycerophosphoglycerol, n-C14:0) (LPLIPAL2ATG140)
   2-Acyl-sn-glycero-3-phosphoglycerol (n-C14:0) + Phosphatidylglycerol (ditetradecanoyl, n-C14:0) => acyl phosphatidylglycerol (n-C14:0) + Glycerophosphoglycerol  (cytosol)
   Genes: SFxv_4254

22. Glycerophosphodiester phosphodiesterase (Glycerophosphoglycerol) (GPDDA4), EC 3.1.4.46
   Glycerophosphoglycerol + H2O => Glycerol 3-phosphate + Glycerol + H+  (cytosol)
   Genes: SFxv_3783

23. acyl-phosphate:glycerol-3-phosphate acyltransferase (C14:1) (APG3PAT141)
   Glycerol 3-phosphate + Tetradecanoyl-phosphate (n-C14:1) => 1-tetradec-7-enoyl-sn-glycerol 3-phosphate + H+ + Phosphate  (cytosol)
   Genes: plsY

24. 1-tetradec-7-enoyl-sn-glycerol 3-phosphate O-acyltransferase (n-C14:1) (AGPAT141), EC 2.3.1.51
   1-tetradec-7-enoyl-sn-glycerol 3-phosphate + cis-tetradec-7-enoyl-[acyl-carrier protein] (n-C14:1) => acyl carrier protein + 1,2-ditetradec-7-enoyl-sn-glycerol 3-phosphate  (cytosol)
   Genes: SFxv_3361

25. CDP-diacylglycerol synthetase (n-C14:1) (DASYN141), EC 2.7.7.41
   CTP + H+ + 1,2-ditetradec-7-enoyl-sn-glycerol 3-phosphate => CDP-1,2-ditetradec-7-enoylglycerol + Diphosphate  (cytosol)
   Genes: SFxv_0175

26. CDP-Diacylglycerol pyrophostatase (n-C14:1) (CDAPPA141), EC 3.6.1.26
   CDP-1,2-ditetradec-7-enoylglycerol + H2O => CMP + 2 H+ + 1,2-ditetradec-7-enoyl-sn-glycerol 3-phosphate  (cytosol)
   Genes: SFxv_4357

27. Phosphatidate phosphatase (n-C14:1) (PAPA141)
   H2O + 1,2-ditetradec-7-enoyl-sn-glycerol 3-phosphate => 1,2-Diacyl-sn-glycerol (ditetradec-7-enoyl, n-C14:1) + Phosphate  (cytosol)
   Genes: SFxv_1453

28. diacylglycerol kinase (n-C14:1) (DAGK141)
   1,2-Diacyl-sn-glycerol (ditetradec-7-enoyl, n-C14:1) + ATP => ADP + H+ + 1,2-ditetradec-7-enoyl-sn-glycerol 3-phosphate  (cytosol)
   Genes: SFxv_4539

29. Phosphatidylglycerol synthase (n-C14:1) (PGSA141)
   CDP-1,2-ditetradec-7-enoylglycerol + Glycerol 3-phosphate => CMP + H+ + Phosphatidylglycerophosphate (ditetradec-7-enoyl, n-C14:1)  (cytosol)
   Genes: SFxv_2184

30. phosphatidylglycerol phosphate phosphatase (n-C14:1) (PGPP141)
   H2O + Phosphatidylglycerophosphate (ditetradec-7-enoyl, n-C14:1) => Phosphatidylglycerol (ditetradec-7-enoyl, n-C14:1) + Phosphate  (cytosol)
   Genes: SFxv_1453 or SFxv_0395

31. Lysophospholipase L2 (acyltransferase, 2-acyl-glycerophosphoethanolamine, n-C14:1) (LPLIPAL2ATE141)
   2-Acyl-sn-glycero-3-phosphoethanolamine (n-C14:1) + Phosphatidylglycerol (ditetradec-7-enoyl, n-C14:1) => acyl phosphatidylglycerol (n-C14:1) + sn-Glycero-3-phosphoethanolamine  (cytosol)
   Genes: SFxv_4254

32. Lysophospholipase L2 (acyltransferase, 2-acyl-glycerophosphoglycerol, n-C14:1) (LPLIPAL2ATG141)
   2-Acyl-sn-glycero-3-phosphoglycerol (n-C14:1) + Phosphatidylglycerol (ditetradec-7-enoyl, n-C14:1) => acyl phosphatidylglycerol (n-C14:1) + Glycerophosphoglycerol  (cytosol)
   Genes: SFxv_4254

33. Phosphatidylserine syntase (n-C14:1) (PSSA141)
   CDP-1,2-ditetradec-7-enoylglycerol + L-Serine => CMP + H+ + phosphatidylserine (ditetradec-7-enoyl, n-C14:1)  (cytosol)
   Genes: SFxv_2904

34. Phosphatidylserine decarboxylase (n-C14:1) (PSD141)
   H+ + phosphatidylserine (ditetradec-7-enoyl, n-C14:1) => CO2 + phosphatidylethanolamine (ditetradec-7-enoyl, n-C14:1)  (cytosol)
   Genes: SFxv_4707

35. acyl-phosphate:glycerol-3-phosphate acyltransferase (C16:0) (APG3PAT160)
   Glycerol 3-phosphate + Hexadecanoyl-phosphate (n-C16:0) => 1-hexadecanoyl-sn-glycerol 3-phosphate + H+ + Phosphate  (cytosol)
   Genes: plsY

36. 1-hexadecanoyl-sn-glycerol 3-phosphate O-acyltransferase (n-C16:0) (AGPAT160), EC 2.3.1.51
   1-hexadecanoyl-sn-glycerol 3-phosphate + Palmitoyl-ACP (n-C16:0ACP) => acyl carrier protein + 1,2-dihexadecanoyl-sn-glycerol 3-phosphate  (cytosol)
   Genes: SFxv_3361

37. CDP-diacylglycerol synthetase (n-C16:0) (DASYN160), EC 2.7.7.41
   CTP + H+ + 1,2-dihexadecanoyl-sn-glycerol 3-phosphate => CDP-1,2-dihexadecanoylglycerol + Diphosphate  (cytosol)
   Genes: SFxv_0175

38. CDP-Diacylglycerol pyrophostatase (n-C16:0) (CDAPPA160), EC 3.6.1.26
   CDP-1,2-dihexadecanoylglycerol + H2O => CMP + 2 H+ + 1,2-dihexadecanoyl-sn-glycerol 3-phosphate  (cytosol)
   Genes: SFxv_4357

39. Phosphatidate phosphatase (n-C16:0) (PAPA160), EC 3.1.3.4
   H2O + 1,2-dihexadecanoyl-sn-glycerol 3-phosphate => 1,2-Diacyl-sn-glycerol (dihexadecanoyl, n-C16:0) + Phosphate  (cytosol)
   Genes: SFxv_1453

40. diacylglycerol kinase (n-C16:0) (DAGK160), EC 2.7.1.107
   1,2-Diacyl-sn-glycerol (dihexadecanoyl, n-C16:0) + ATP => ADP + H+ + 1,2-dihexadecanoyl-sn-glycerol 3-phosphate  (cytosol)
   Genes: SFxv_4539

41. Phosphatidylglycerol synthase (n-C16:0) (PGSA160), EC 2.7.8.5
   CDP-1,2-dihexadecanoylglycerol + Glycerol 3-phosphate => CMP + H+ + Phosphatidylglycerophosphate (dihexadecanoyl, n-C16:0)  (cytosol)
   Genes: SFxv_2184

42. phosphatidylglycerol phosphate phosphatase (n-C16:0) (PGPP160), EC 3.1.3.27
   H2O + Phosphatidylglycerophosphate (dihexadecanoyl, n-C16:0) => Phosphatidylglycerol (dihexadecanoyl, n-C16:0) + Phosphate  (cytosol)
   Genes: SFxv_0395 or SFxv_1453

43. Lysophospholipase L2 (acyltransferase, 2-acyl-glycerophosphoethanolamine, n-C16:0) (LPLIPAL2ATE160)
   2-Acyl-sn-glycero-3-phosphoethanolamine (n-C16:0) + Phosphatidylglycerol (dihexadecanoyl, n-C16:0) => acyl phosphatidylglycerol (n-C16:0) + sn-Glycero-3-phosphoethanolamine  (cytosol)
   Genes: SFxv_4254

44. Lysophospholipase L2 (acyltransferase, 2-acyl-glycerophosphoglycerol, n-C16:0) (LPLIPAL2ATG160)
   2-Acyl-sn-glycero-3-phosphoglycerol (n-C16:0) + Phosphatidylglycerol (dihexadecanoyl, n-C16:0) => acyl phosphatidylglycerol (n-C16:0) + Glycerophosphoglycerol  (cytosol)
   Genes: SFxv_4254

45. Phosphatidylserine syntase (n-C16:0) (PSSA160), EC 2.7.8.8
   CDP-1,2-dihexadecanoylglycerol + L-Serine => CMP + H+ + phosphatidylserine (dihexadecanoyl, n-C16:0)  (cytosol)
   Genes: SFxv_2904

46. Phosphatidylserine decarboxylase (n-C16:0) (PSD160), EC 4.1.1.65
   H+ + phosphatidylserine (dihexadecanoyl, n-C16:0) => CO2 + phosphatidylethanolamine (dihexadecanoyl, n-C16:0)  (cytosol)
   Genes: SFxv_4707

47. acyl-phosphate:glycerol-3-phosphate acyltransferase (C16:1) (APG3PAT161)
   Glycerol 3-phosphate + Hexadecanoyl-phosphate (n-C16:1) => 1-hexadec-9-enoyl-sn-glycerol 3-phosphate + H+ + Phosphate  (cytosol)
   Genes: plsY

48. 1-hexadec-7-enoyl-sn-glycerol 3-phosphate O-acyltransferase (n-C16:1) (AGPAT161), EC 2.3.1.51
   1-hexadec-9-enoyl-sn-glycerol 3-phosphate + cis-hexadec-9-enoyl-[acyl-carrier protein] (n-C16:1) => acyl carrier protein + 1,2-dihexadec-9-enoyl-sn-glycerol 3-phosphate  (cytosol)
   Genes: SFxv_3361

49. CDP-diacylglycerol synthetase (n-C16:1) (DASYN161), EC 2.7.7.41
   CTP + H+ + 1,2-dihexadec-9-enoyl-sn-glycerol 3-phosphate => CDP-1,2-dihexadec-9-enoylglycerol + Diphosphate  (cytosol)
   Genes: SFxv_0175

50. CDP-Diacylglycerol pyrophostatase (n-C16:1) (CDAPPA161), EC 3.6.1.26
   CDP-1,2-dihexadec-9-enoylglycerol + H2O => CMP + 2 H+ + 1,2-dihexadec-9-enoyl-sn-glycerol 3-phosphate  (cytosol)
   Genes: SFxv_4357

51. Phosphatidate phosphatase (n-C16:1) (PAPA161)
   H2O + 1,2-dihexadec-9-enoyl-sn-glycerol 3-phosphate => 1,2-Diacyl-sn-glycerol (dihexadec-9-enoyl, n-C16:1) + Phosphate  (cytosol)
   Genes: SFxv_1453

52. diacylglycerol kinase (n-C16:1) (DAGK161)
   1,2-Diacyl-sn-glycerol (dihexadec-9-enoyl, n-C16:1) + ATP => ADP + H+ + 1,2-dihexadec-9-enoyl-sn-glycerol 3-phosphate  (cytosol)
   Genes: SFxv_4539

53. Phosphatidylglycerol synthase (n-C16:1) (PGSA161), EC 2.7.8.5
   CDP-1,2-dihexadec-9-enoylglycerol + Glycerol 3-phosphate => CMP + H+ + Phosphatidylglycerophosphate (dihexadec-9-enoyl, n-C16:1)  (cytosol)
   Genes: SFxv_2184

54. phosphatidylglycerol phosphate phosphatase (n-C16:1) (PGPP161), EC 3.1.3.27
   H2O + Phosphatidylglycerophosphate (dihexadec-9-enoyl, n-C16:1) => Phosphatidylglycerol (dihexadec-9-enoyl, n-C16:1) + Phosphate  (cytosol)
   Genes: SFxv_1453 or SFxv_0395

55. cyclopropane fatty acid synthase (Phosphatidylglycerol, n-C16:0) (CFAS160G), EC 2.1.1.79
   2 S-Adenosyl-L-methionine + Phosphatidylglycerol (dihexadec-9-enoyl, n-C16:1) => 2 S-Adenosyl-L-homocysteine + cyclopropane phosphatidylglycerol (dihexadec-9,10-cyclo-anoyl, n-C16:0 cyclo) + 2 H+  (cytosol)
   Genes: SFxv_1897

56. Lysophospholipase L2 (acyltransferase, 2-acyl-glycerophosphoethanolamine, n-C16:1) (LPLIPAL2ATE161)
   2-Acyl-sn-glycero-3-phosphoethanolamine (n-C16:1) + Phosphatidylglycerol (dihexadec-9-enoyl, n-C16:1) => acyl phosphatidylglycerol (n-C16:1) + sn-Glycero-3-phosphoethanolamine  (cytosol)
   Genes: SFxv_4254

57. Lysophospholipase L2 (acyltransferase, 2-acyl-glycerophosphoglycerol, n-C16:1) (LPLIPAL2ATG161)
   2-Acyl-sn-glycero-3-phosphoglycerol (n-C16:1) + Phosphatidylglycerol (dihexadec-9-enoyl, n-C16:1) => acyl phosphatidylglycerol (n-C16:1) + Glycerophosphoglycerol  (cytosol)
   Genes: SFxv_4254

58. Phosphatidylserine syntase (n-C16:1) (PSSA161), EC 2.7.8.8
   CDP-1,2-dihexadec-9-enoylglycerol + L-Serine => CMP + H+ + phosphatidylserine (dihexadec-9-enoyl, n-C16:1)  (cytosol)
   Genes: SFxv_2904

59. Phosphatidylserine decarboxylase (n-C16:1) (PSD161), EC 4.1.1.65
   H+ + phosphatidylserine (dihexadec-9-enoyl, n-C16:1) => CO2 + phosphatidylethanolamine (dihexadec-9enoyl, n-C16:1)  (cytosol)
   Genes: SFxv_4707

60. cyclopropane fatty acid synthase (Phosphatidylethanolamine, n-C16:0) (CFAS160E), EC 2.1.1.79
   2 S-Adenosyl-L-methionine + phosphatidylethanolamine (dihexadec-9enoyl, n-C16:1) => 2 S-Adenosyl-L-homocysteine + cyclopropane phosphatidylethanolamine (dihexadec-9,10-cyclo-anoyl, n-C16:0 cyclo) + 2 H+  (cytosol)
   Genes: SFxv_1897

61. acyl-phosphate:glycerol-3-phosphate acyltransferase (C18:0) (APG3PAT180)
   Glycerol 3-phosphate + Octadecanoyl-phosphate (n-C18:0) => 1-octadecanoyl-sn-glycerol 3-phosphate + H+ + Phosphate  (cytosol)
   Genes: plsY

62. 1-octadecanoyl-sn-glycerol 3-phosphate O-acyltransferase (n-C18:0) (AGPAT180), EC 2.3.1.51
   1-octadecanoyl-sn-glycerol 3-phosphate + Octadecanoyl-ACP (n-C18:0ACP) => acyl carrier protein + 1,2-dioctadecanoyl-sn-glycerol 3-phosphate  (cytosol)
   Genes: SFxv_3361

63. CDP-diacylglycerol synthetase (n-C18:0) (DASYN180), EC 2.7.7.41
   CTP + H+ + 1,2-dioctadecanoyl-sn-glycerol 3-phosphate => CDP-1,2-dioctadecanoylglycerol + Diphosphate  (cytosol)
   Genes: SFxv_0175

64. CDP-Diacylglycerol pyrophostatase (n-C18:0) (CDAPPA180), EC 3.6.1.26
   CDP-1,2-dioctadecanoylglycerol + H2O => CMP + 2 H+ + 1,2-dioctadecanoyl-sn-glycerol 3-phosphate  (cytosol)
   Genes: SFxv_4357

65. Phosphatidate phosphatase (n-C18:0) (PAPA180)
   H2O + 1,2-dioctadecanoyl-sn-glycerol 3-phosphate => 1,2-Diacyl-sn-glycerol (dioctadecanoyl, n-C18:0) + Phosphate  (cytosol)
   Genes: SFxv_1453

66. diacylglycerol kinase (n-C18:0) (DAGK180)
   1,2-Diacyl-sn-glycerol (dioctadecanoyl, n-C18:0) + ATP => ADP + H+ + 1,2-dioctadecanoyl-sn-glycerol 3-phosphate  (cytosol)
   Genes: SFxv_4539

67. Phosphatidylglycerol synthase (n-C18:0) (PGSA180), EC 2.7.8.5
   CDP-1,2-dioctadecanoylglycerol + Glycerol 3-phosphate => CMP + H+ + Phosphatidylglycerophosphate (dioctadecanoyl, n-C18:0)  (cytosol)
   Genes: SFxv_2184

68. phosphatidylglycerol phosphate phosphatase (n-C18:0) (PGPP180), EC 3.1.3.27
   H2O + Phosphatidylglycerophosphate (dioctadecanoyl, n-C18:0) => Phosphatidylglycerol (dioctadecanoyl, n-C18:0) + Phosphate  (cytosol)
   Genes: SFxv_0395 or SFxv_1453

69. Lysophospholipase L2 (acyltransferase, 2-acyl-glycerophosphoethanolamine, n-C18:0) (LPLIPAL2ATE180)
   2-Acyl-sn-glycero-3-phosphoethanolamine (n-C18:0) + Phosphatidylglycerol (dioctadecanoyl, n-C18:0) => acyl phosphatidylglycerol (n-C18:0) + sn-Glycero-3-phosphoethanolamine  (cytosol)
   Genes: SFxv_4254

70. Lysophospholipase L2 (acyltransferase, 2-acyl-glycerophosphoglycerol, n-C18:0) (LPLIPAL2ATG180)
   2-Acyl-sn-glycero-3-phosphoglycerol (n-C18:0) + Phosphatidylglycerol (dioctadecanoyl, n-C18:0) => acyl phosphatidylglycerol (n-C18:0) + Glycerophosphoglycerol  (cytosol)
   Genes: SFxv_4254

71. Phosphatidylserine syntase (n-C18:0) (PSSA180), EC 2.7.8.8
   CDP-1,2-dioctadecanoylglycerol + L-Serine => CMP + H+ + phosphatidylserine (dioctadecanoyl, n-C18:0)  (cytosol)
   Genes: SFxv_2904

72. Phosphatidylserine decarboxylase (n-C18:0) (PSD180), EC 4.1.1.65
   H+ + phosphatidylserine (dioctadecanoyl, n-C18:0) => CO2 + phosphatidylethanolamine (dioctadecanoyl, n-C18:0)  (cytosol)
   Genes: SFxv_4707

73. acyl-phosphate:glycerol-3-phosphate acyltransferase (C18:1) (APG3PAT181)
   Glycerol 3-phosphate + Octadecanoyl-phosphate (n-C18:1) => 1-octadec-11-enoyl-sn-glycerol 3-phosphate + H+ + Phosphate  (cytosol)
   Genes: plsY

74. 1-octadec-7-enoyl-sn-glycerol 3-phosphate O-acyltransferase (n-C18:1) (AGPAT181), EC 2.3.1.51
   1-octadec-11-enoyl-sn-glycerol 3-phosphate + cis-octadec-11-enoyl-[acyl-carrier protein] (n-C18:1) => acyl carrier protein + 1,2-dioctadec-11-enoyl-sn-glycerol 3-phosphate  (cytosol)
   Genes: SFxv_3361

75. CDP-diacylglycerol synthetase (n-C18:1) (DASYN181), EC 2.7.7.41
   CTP + H+ + 1,2-dioctadec-11-enoyl-sn-glycerol 3-phosphate => CDP-1,2-dioctadec-11-enoylglycerol + Diphosphate  (cytosol)
   Genes: SFxv_0175

76. CDP-Diacylglycerol pyrophostatase (n-C18:1) (CDAPPA181), EC 3.6.1.26
   CDP-1,2-dioctadec-11-enoylglycerol + H2O => CMP + 2 H+ + 1,2-dioctadec-11-enoyl-sn-glycerol 3-phosphate  (cytosol)
   Genes: SFxv_4357

77. Phosphatidate phosphatase (n-C18:1) (PAPA181)
   H2O + 1,2-dioctadec-11-enoyl-sn-glycerol 3-phosphate => 1,2-Diacyl-sn-glycerol (dioctadec-11-enoyl, n-C18:1) + Phosphate  (cytosol)
   Genes: SFxv_1453

78. diacylglycerol kinase (n-C18:1) (DAGK181)
   1,2-Diacyl-sn-glycerol (dioctadec-11-enoyl, n-C18:1) + ATP => ADP + H+ + 1,2-dioctadec-11-enoyl-sn-glycerol 3-phosphate  (cytosol)
   Genes: SFxv_4539

79. Phosphatidylglycerol synthase (n-C18:1) (PGSA181), EC 2.7.8.5
   CDP-1,2-dioctadec-11-enoylglycerol + Glycerol 3-phosphate => CMP + H+ + Phosphatidylglycerophosphate (dioctadec-11-enoyl, n-C18:1)  (cytosol)
   Genes: SFxv_2184

80. phosphatidylglycerol phosphate phosphatase (n-C18:1) (PGPP181), EC 3.1.3.27
   H2O + Phosphatidylglycerophosphate (dioctadec-11-enoyl, n-C18:1) => Phosphatidylglycerol (dioctadec-11-enoyl, n-C18:1) + Phosphate  (cytosol)
   Genes: SFxv_1453 or SFxv_0395

81. cyclopropane fatty acid synthase (Phosphatidylglycerol, n-C18:0) (CFAS180G), EC 2.1.1.79
   2 S-Adenosyl-L-methionine + Phosphatidylglycerol (dioctadec-11-enoyl, n-C18:1) => 2 S-Adenosyl-L-homocysteine + cyclopropane phosphatidylglycerol (dioctadec-11,12-cyclo-anoyl, n-C18:0 cyclo) + 2 H+  (cytosol)
   Genes: SFxv_1897

82. Lysophospholipase L2 (acyltransferase, 2-acyl-glycerophosphoethanolamine, n-C18:1) (LPLIPAL2ATE181)
   2-Acyl-sn-glycero-3-phosphoethanolamine (n-C18:1) + Phosphatidylglycerol (dioctadec-11-enoyl, n-C18:1) => acyl phosphatidylglycerol (n-C18:1) + sn-Glycero-3-phosphoethanolamine  (cytosol)
   Genes: SFxv_4254

83. Lysophospholipase L2 (acyltransferase, 2-acyl-glycerophosphoglycerol, n-C18:1) (LPLIPAL2ATG181)
   2-Acyl-sn-glycero-3-phosphoglycerol (n-C18:1) + Phosphatidylglycerol (dioctadec-11-enoyl, n-C18:1) => acyl phosphatidylglycerol (n-C18:1) + Glycerophosphoglycerol  (cytosol)
   Genes: SFxv_4254

84. Phosphatidylserine syntase (n-C18:1) (PSSA181), EC 2.7.8.8
   CDP-1,2-dioctadec-11-enoylglycerol + L-Serine => CMP + H+ + phosphatidylserine (dioctadec-11-enoyl, n-C18:1)  (cytosol)
   Genes: SFxv_2904

85. Phosphatidylserine decarboxylase (n-C18:1) (PSD181), EC 4.1.1.65
   H+ + phosphatidylserine (dioctadec-11-enoyl, n-C18:1) => CO2 + phosphatidylethanolamine (dioctadec-11-enoyl, n-C18:1)  (cytosol)
   Genes: SFxv_4707

86. cyclopropane fatty acid synthase (Phosphatidylethanolamine, n-C18:0) (CFAS180E), EC 2.1.1.79
   2 S-Adenosyl-L-methionine + phosphatidylethanolamine (dioctadec-11-enoyl, n-C18:1) => 2 S-Adenosyl-L-homocysteine + cyclopropane phosphatidylethanolamine (dioctadec-11,12-cyclo-anoyl, n-C18:0 cyclo) + 2 H+  (cytosol)
   Genes: SFxv_1897

87. glycerol-3-phosphate acyltransferase (C12:0) (G3PAT120), EC 2.3.1.15
   Dodecanoyl-ACP (n-C12:0ACP) + Glycerol 3-phosphate => 1-dodecanoyl-sn-glycerol 3-phosphate + acyl carrier protein  (cytosol)
   Genes: SFxv_1250 and SFxv_4540

88. glycerol-3-phosphate acyltransferase (C14:0) (G3PAT140), EC 2.3.1.15
   Glycerol 3-phosphate + Myristoyl-ACP (n-C14:0ACP) => 1-tetradecanoyl-sn-glycerol 3-phosphate + acyl carrier protein  (cytosol)
   Genes: SFxv_1250 and SFxv_4540

89. glycerol-3-phosphate acyltransferase (C14:1) (G3PAT141), EC 2.3.1.15
   Glycerol 3-phosphate + cis-tetradec-7-enoyl-[acyl-carrier protein] (n-C14:1) => 1-tetradec-7-enoyl-sn-glycerol 3-phosphate + acyl carrier protein  (cytosol)
   Genes: SFxv_1250 and SFxv_4540

90. glycerol-3-phosphate acyltransferase (C16:0) (G3PAT160), EC 2.3.1.15
   Glycerol 3-phosphate + Palmitoyl-ACP (n-C16:0ACP) => 1-hexadecanoyl-sn-glycerol 3-phosphate + acyl carrier protein  (cytosol)
   Genes: SFxv_1250 and SFxv_4540

91. glycerol-3-phosphate acyltransferase (C16:1) (G3PAT161), EC 2.3.1.15
   Glycerol 3-phosphate + cis-hexadec-9-enoyl-[acyl-carrier protein] (n-C16:1) => 1-hexadec-9-enoyl-sn-glycerol 3-phosphate + acyl carrier protein  (cytosol)
   Genes: SFxv_1250 and SFxv_4540

92. glycerol-3-phosphate acyltransferase (C18:0) (G3PAT180), EC 2.3.1.15
   Glycerol 3-phosphate + Octadecanoyl-ACP (n-C18:0ACP) => 1-octadecanoyl-sn-glycerol 3-phosphate + acyl carrier protein  (cytosol)
   Genes: SFxv_1250 and SFxv_4540

93. glycerol-3-phosphate acyltransferase (C18:1) (G3PAT181), EC 2.3.1.15
   Glycerol 3-phosphate + cis-octadec-11-enoyl-[acyl-carrier protein] (n-C18:1) => 1-octadec-11-enoyl-sn-glycerol 3-phosphate + acyl carrier protein  (cytosol)
   Genes: SFxv_1250 and SFxv_4540

94. Phosphatidylserine syntase (n-C14:0) (PSSA140)
   CDP-1,2-ditetradecanoylglycerol + L-Serine => CMP + H+ + phosphatidylserine (ditetradecanoyl, n-C14:0)  (cytosol)
   Genes: SFxv_2904

95. Phosphatidylserine decarboxylase (n-C14:0) (PSD140)
   H+ + phosphatidylserine (ditetradecanoyl, n-C14:0) => CO2 + phosphatidylethanolamine (ditetradecanoyl, n-C14:0)  (cytosol)
   Genes: SFxv_4707

96. Lysophospholipase L2 (acyltransferase, 2-acyl-glycerophosphoglycerol, n-C12:0) (LPLIPAL2ATG120)
   2-Acyl-sn-glycero-3-phosphoglycerol (n-C12:0) + Phosphatidylglycerol (didodecanoyl, n-C12:0) => acyl phosphatidylglycerol (n-C12:0) + Glycerophosphoglycerol  (cytosol)
   Genes: SFxv_4254

97. Phosphatidylserine syntase (n-C12:0) (PSSA120), EC 2.7.8.8
   CDP-1,2-didodecanoylglycerol + L-Serine => CMP + H+ + phosphatidylserine (didodecanoyl, n-C12:0)  (cytosol)
   Genes: SFxv_2904

98. Phosphatidylserine decarboxylase (n-C12:0) (PSD120), EC 4.1.1.65
   H+ + phosphatidylserine (didodecanoyl, n-C12:0) => CO2 + phosphatidylethanolamine (didodecanoyl, n-C12:0)  (cytosol)
   Genes: SFxv_4707

99. acylphosphatase (C12:0) (APH120)
   Dodecanoly-phosphate (n-C12:0) + H2O => Dodecanoate (n-C12:0) + 2 H+ + Phosphate  (cytosol)
   Genes: SFxv_1053

100. 2-acyl-glycerophospho-ethanolamine acyltransferase (n-C12:0) (2AGPEAT120)
   2-Acyl-sn-glycero-3-phosphoethanolamine (n-C12:0) + ATP + Dodecanoate (n-C12:0) => AMP + phosphatidylethanolamine (didodecanoyl, n-C12:0) + Diphosphate  (cytosol)
   Genes: SFxv_3121

101. 2-acyl-glycerophospho-glycerol acyltransferase (n-C12:0) (2AGPGAT120)
   2-Acyl-sn-glycero-3-phosphoglycerol (n-C12:0) + ATP + Dodecanoate (n-C12:0) => AMP + Phosphatidylglycerol (didodecanoyl, n-C12:0) + Diphosphate  (cytosol)
   Genes: SFxv_3121

102. acyl-(acyl carrier protein):phosphate acyltransferase (C14:0) (ACPPAT140)
   H+ + Myristoyl-ACP (n-C14:0ACP) + Phosphate => acyl carrier protein + Tetradecanoyl-phosphate (n-C14:0)  (cytosol)
   Genes: SFxv_1250 and SFxv_1246

103. acylphosphatase (C14:0) (APH140)
   H2O + Tetradecanoyl-phosphate (n-C14:0) => 2 H+ + Phosphate + tetradecanoate (n-C14:0)  (cytosol)
   Genes: SFxv_1053

104. 2-acyl-glycerophospho-ethanolamine acyltransferase (n-C14:0) (2AGPEAT140)
   2-Acyl-sn-glycero-3-phosphoethanolamine (n-C14:0) + ATP + tetradecanoate (n-C14:0) => AMP + phosphatidylethanolamine (ditetradecanoyl, n-C14:0) + Diphosphate  (cytosol)
   Genes: SFxv_3121

105. 2-acyl-glycerophospho-glycerol acyltransferase (n-C14:0) (2AGPGAT140)
   2-Acyl-sn-glycero-3-phosphoglycerol (n-C14:0) + ATP + tetradecanoate (n-C14:0) => AMP + Phosphatidylglycerol (ditetradecanoyl, n-C14:0) + Diphosphate  (cytosol)
   Genes: SFxv_3121

106. acyl-(acyl carrier protein):phosphate acyltransferase (C14:1) (ACPPAT141)
   H+ + Phosphate + cis-tetradec-7-enoyl-[acyl-carrier protein] (n-C14:1) => acyl carrier protein + Tetradecanoyl-phosphate (n-C14:1)  (cytosol)
   Genes: SFxv_1250 and SFxv_1246

107. acylphosphatase (C14:1) (APH141)
   H2O + Tetradecanoyl-phosphate (n-C14:1) => 2 H+ + Phosphate + tetradecenoate (n-C14:1)  (cytosol)
   Genes: SFxv_1053

108. 2-acyl-glycerophospho-ethanolamine acyltransferase (n-C14:1) (2AGPEAT141)
   2-Acyl-sn-glycero-3-phosphoethanolamine (n-C14:1) + ATP + tetradecenoate (n-C14:1) => AMP + phosphatidylethanolamine (ditetradec-7-enoyl, n-C14:1) + Diphosphate  (cytosol)
   Genes: SFxv_3121

109. 2-acyl-glycerophospho-glycerol acyltransferase (n-C14:1) (2AGPGAT141)
   2-Acyl-sn-glycero-3-phosphoglycerol (n-C14:1) + ATP + tetradecenoate (n-C14:1) => AMP + Phosphatidylglycerol (ditetradec-7-enoyl, n-C14:1) + Diphosphate  (cytosol)
   Genes: SFxv_3121

110. acyl-(acyl carrier protein):phosphate acyltransferase (C16:0) (ACPPAT160)
   H+ + Palmitoyl-ACP (n-C16:0ACP) + Phosphate => acyl carrier protein + Hexadecanoyl-phosphate (n-C16:0)  (cytosol)
   Genes: SFxv_1250 and SFxv_1246

111. acylphosphatase (C16:0) (APH160)
   H2O + Hexadecanoyl-phosphate (n-C16:0) => 2 H+ + Hexadecanoate (n-C16:0) + Phosphate  (cytosol)
   Genes: SFxv_1053

112. 2-acyl-glycerophospho-ethanolamine acyltransferase (n-C16:0) (2AGPEAT160), EC 2.3.1.40
   2-Acyl-sn-glycero-3-phosphoethanolamine (n-C16:0) + ATP + Hexadecanoate (n-C16:0) => AMP + phosphatidylethanolamine (dihexadecanoyl, n-C16:0) + Diphosphate  (cytosol)
   Genes: SFxv_3121

113. 2-acyl-glycerophospho-glycerol acyltransferase (n-C16:0) (2AGPGAT160)
   2-Acyl-sn-glycero-3-phosphoglycerol (n-C16:0) + ATP + Hexadecanoate (n-C16:0) => AMP + Phosphatidylglycerol (dihexadecanoyl, n-C16:0) + Diphosphate  (cytosol)
   Genes: SFxv_3121

114. acyl-(acyl carrier protein):phosphate acyltransferase (C16:1) (ACPPAT161)
   H+ + cis-hexadec-9-enoyl-[acyl-carrier protein] (n-C16:1) + Phosphate => acyl carrier protein + Hexadecanoyl-phosphate (n-C16:1)  (cytosol)
   Genes: SFxv_1250 and SFxv_1246

115. acylphosphatase (C16:1) (APH161)
   H2O + Hexadecanoyl-phosphate (n-C16:1) => 2 H+ + Hexadecenoate (n-C16:1) + Phosphate  (cytosol)
   Genes: SFxv_1053

116. 2-acyl-glycerophospho-ethanolamine acyltransferase (n-C16:1) (2AGPEAT161)
   2-Acyl-sn-glycero-3-phosphoethanolamine (n-C16:1) + ATP + Hexadecenoate (n-C16:1) => AMP + phosphatidylethanolamine (dihexadec-9enoyl, n-C16:1) + Diphosphate  (cytosol)
   Genes: SFxv_3121

117. 2-acyl-glycerophospho-glycerol acyltransferase (n-C16:1) (2AGPGAT161)
   2-Acyl-sn-glycero-3-phosphoglycerol (n-C16:1) + ATP + Hexadecenoate (n-C16:1) => AMP + Phosphatidylglycerol (dihexadec-9-enoyl, n-C16:1) + Diphosphate  (cytosol)
   Genes: SFxv_3121

118. acyl-(acyl carrier protein):phosphate acyltransferase (C18:0) (ACPPAT180)
   H+ + Octadecanoyl-ACP (n-C18:0ACP) + Phosphate => acyl carrier protein + Octadecanoyl-phosphate (n-C18:0)  (cytosol)
   Genes: SFxv_1250 and SFxv_1246

119. acylphosphatase (C18:0) (APH180)
   H2O + Octadecanoyl-phosphate (n-C18:0) => 2 H+ + octadecanoate (n-C18:0) + Phosphate  (cytosol)
   Genes: SFxv_1053

120. 2-acyl-glycerophospho-ethanolamine acyltransferase (n-C18:0) (2AGPEAT180), EC 2.3.1.40
   2-Acyl-sn-glycero-3-phosphoethanolamine (n-C18:0) + ATP + octadecanoate (n-C18:0) => AMP + phosphatidylethanolamine (dioctadecanoyl, n-C18:0) + Diphosphate  (cytosol)
   Genes: SFxv_3121

121. 2-acyl-glycerophospho-glycerol acyltransferase (n-C18:0) (2AGPGAT180)
   2-Acyl-sn-glycero-3-phosphoglycerol (n-C18:0) + ATP + octadecanoate (n-C18:0) => AMP + Phosphatidylglycerol (dioctadecanoyl, n-C18:0) + Diphosphate  (cytosol)
   Genes: SFxv_3121

122. acyl-(acyl carrier protein):phosphate acyltransferase (C18:1) (ACPPAT181)
   H+ + cis-octadec-11-enoyl-[acyl-carrier protein] (n-C18:1) + Phosphate => acyl carrier protein + Octadecanoyl-phosphate (n-C18:1)  (cytosol)
   Genes: SFxv_1250 and SFxv_1246

123. acylphosphatase (C18:1) (APH181)
   H2O + Octadecanoyl-phosphate (n-C18:1) => 2 H+ + octadecenoate (n-C18:1) + Phosphate  (cytosol)
   Genes: SFxv_1053

124. 2-acyl-glycerophospho-ethanolamine acyltransferase (n-C18:1) (2AGPEAT181)
   2-Acyl-sn-glycero-3-phosphoethanolamine (n-C18:1) + ATP + octadecenoate (n-C18:1) => AMP + phosphatidylethanolamine (dioctadec-11-enoyl, n-C18:1) + Diphosphate  (cytosol)
   Genes: SFxv_3121

125. 2-acyl-glycerophospho-glycerol acyltransferase (n-C18:1) (2AGPGAT181)
   2-Acyl-sn-glycero-3-phosphoglycerol (n-C18:1) + ATP + octadecenoate (n-C18:1) => AMP + Phosphatidylglycerol (dioctadec-11-enoyl, n-C18:1) + Diphosphate  (cytosol)
   Genes: SFxv_3121